Riboflavin metabolism in Gardnerella vaginalis AMD
Subsystem of 682147.3 (emmamglass/bacterialvaginosis_interactions), a genome-scale metabolic model of Gardnerella vaginalis AMD. It holds 4 reactions and 3 genes.
The model file names no subsystems; reactions are grouped by the subsystem or pathway that their identifiers have in BiGG, VMH, KEGG or MetaCyc, so a group may be only a fragment of its pathway.
The model names genes by KEGG entries, such as sbr:SY1_23010. These are probably homologs, not this organism's own genes.

reaction | equation | compartment | EC | gene rule | PMID
ATP:riboflavin 5'-phosphotransferase | Riboflavin + ATP ⇌ ADP + FMN | cytosol | 2.7.1.26 | sbr:SY1_23010 or gva:HMPREF0424_0288 | -
ATP:FMN adenylyltransferase | ATP + FMN → FAD + PPi | cytosol | 2.7.7.2 | sbr:SY1_23010 or gva:HMPREF0424_0288 | -
5-amino-6-(5-phosphoribitylamino)uracil phosphatase | 5-Amino-6--5-phosphoribitylaminouracil + H2O → 4--1-D-Ribitylamino-5-aminouracil + Phosphate | cytosol | 3.1.3.-, 3.1.3.104 | lbw:C3V36_08805 | -
FAD nucleotidohydrolase | FAD + H2O → FMN + AMP + 2 H+ | cytosol | 3.6.1.18, 3.6.1.9 | - | -